CP070982 (sDiegoMart/coralme): Alternate Carbon and Nitrogen source, Nucleotide Metabolism
Organism: an organism or community that the file does not name
3 reactions and 3 genes.
The model file names no subsystems; reactions are grouped by the subsystem or pathway that their identifiers have in BiGG, VMH, KEGG or MetaCyc, so a group may be only a fragment of its pathway.

reaction | equation | compartment | EC | gene rule | PMID
Hydroxyisourate hydrolase | H2O + 5-Hydroxyisourate <-> 5-Hydroxy-2-oxo-4-ureido-2,5-dihydro-1H-imidazole-5-carboxylate | cytosol | 3.5.2.17 | G_PA14_44820 [JYG34_08090] | -
2 oxo 4 hydroxy 4 carboxy 5 ureidoimidazoline decarboxylase  alltn R producing | H+ + 5-Hydroxy-2-oxo-4-ureido-2,5-dihydro-1H-imidazole-5-carboxylate -> CO2 + Allantoin | cytosol | - | G_PA_s0001 [PA_s0001] | -
5-Hydroxy-2-oxo-4-ureido-2,5-dihydro-1H-imidazole-5-carboxylate decarboxylase, spontaneous | H+ + 5-Hydroxy-2-oxo-4-ureido-2,5-dihydro-1H-imidazole-5-carboxylate -> CO2 + Allantoin | cytosol | - | G_PA14_44840 [JYG34_08080] | -

Genes: G_PA14_44820, G_PA_s0001, G_PA14_44840